Nitrogen cycle - Mycobacterium vicinigordonae
KEGG pathway mgor01310
Organism: Mycobacterium vicinigordonae (Prokaryotes > Bacteria > Actinomycetota > Mycobacterium)
Projected from a reference pathway through KEGG orthologs, so not all of it need apply to this organism.
Class: Pathway map

## Dissimilatory nitrate reduction, nitrate => ammonia (module M00530, complete in this genome)
(1) Nitrate => Nitrite. Nitrite + Acceptor + H2O <=> Nitrate + Reduced acceptor (R00798, EC 1.7.99.-). Catalysed by nitrate reductase / nitrite oxidoreductase, alpha subunit: H0P51_21670; nitrate reductase / nitrite oxidoreductase, beta subunit: narH (H0P51_21665); nitrate reductase gamma subunit: narI (H0P51_21655). Alternatively: Nitrate + Hydroquinone <=> Nitrite + Quinone + H2O (R09497, EC 1.7.5.1). Catalysed by nitrate reductase / nitrite oxidoreductase, alpha subunit: H0P51_21670; nitrate reductase / nitrite oxidoreductase, beta subunit: narH; nitrate reductase gamma subunit: narI.
(2) Nitrite => Ammonia. Ammonia + 3 NAD+ + 2 H2O <=> Nitrite + 3 NADH + 3 H+ (R00787, EC 1.7.1.15). Catalysed by nitrite reductase (NADH) large subunit: nirB (H0P51_02920); nitrite reductase (NADH) small subunit: nirD (H0P51_02925).

## Further reactions
Nitric oxide => Nitrous oxide. 2 Nitric oxide + 2 Ferrocytochrome c + 2 H+ <=> Nitrous oxide + 2 Ferricytochrome c + H2O (R00294, EC 1.7.2.5). Catalysed by nitric oxide reductase subunit B: H0P51_07460.

## Modules complete in this genome
Dissimilatory nitrate reduction, nitrate => ammonia (M00530)
